Pathway: Arginine and proline metabolism - Chlamydia muridarum Nigg3 clone G0.1.1
KEGG pathway cmm00330
Organism: Chlamydia muridarum Nigg3 clone G0.1.1 (Prokaryotes > Bacteria > Chlamydiota > Chlamydia)
Genes are placed on KEGG's reference pathway by orthology. The organism may not use every step.
Only part of this genome's gene assignments is listed here.
Class: Metabolism > Amino acid metabolism

Reactions:
- L-Arginine => Agmatine. L-Arginine <=> Agmatine + CO2 (R00566, EC 4.1.1.19). Catalysed by arginine decarboxylase: NC80_03285.
- L-erythro-4-Hydroxyglutamate => (4R)-4-Hydroxy-2-oxoglutarate. L-erythro-4-Hydroxyglutamate + 2-Oxoglutarate <=> (4R)-4-Hydroxy-2-oxoglutarate + L-Glutamate (R05052, EC 2.6.1.1). Catalysed by aspartate aminotransferase: NC80_00030.
